Pyruvate metabolism in Bacillus amyloliquefaciens subsp. plantarum AS43.3
Subsystem of Path2Models BMID000000142690, a genome-scale metabolic model of Bacillus amyloliquefaciens subsp. plantarum AS43.3. It holds 35 reactions and 51 genes.
The model assigns no subsystems; reactions are grouped by the KEGG pathway of their KEGG reaction, so a group may be only a fragment of its pathway. Arrows are two-way because the pipeline did not curate directions.

reaction | equation | compartment | EC | gene rule | PMID
MNXR341_i: Acetyl-CoA:acetyl-CoA C-acetyltransferase | CoA + acetoacetyl-CoA(4-) <=> 2 acetyl-CoA(4-) | intracellular | 2.3.1.16, 2.3.1.9 | B938_05080 or B938_11600 | -
MNXR15075_i: acetyl-CoA:enzyme N6-(dihydrolipoyl)lysine S-acetyltransferase | dihydrolipoylprotein + acetyl-CoA(4-) <=> CoA + [Dihydrolipoyllysine-residue acetyltransferase] S-acetyldihydrolipoyllysine | intracellular | 2.3.1.12 | B938_03995 or B938_07520 or B938_03985 or B938_03990 or B938_04000 or B938_07510 or B938_07515 or B938_07525 or B938_11545 | -
MNXR59470_i: R03270 | H(+) + [Dihydrolipoyllysine-residue acetyltransferase] S-acetyldihydrolipoyllysine + Thiamine diphosphate <=> 2-Hydroxyethyl-ThPP + Enzyme N6-(lipoyl)lysine | intracellular | 1.2.4.1 | B938_03985 or B938_03990 or B938_07510 or B938_07515 or B938_03995 or B938_04000 or B938_07520 or B938_07525 or B938_11545 | -
MNXR59103_i: pyruvate:thiamin diphosphate acetaldehydetransferase (decarboxylating) | H(+) + H(+) + pyruvate + Thiamine diphosphate <=> CO(2) + 2-Hydroxyethyl-ThPP | intracellular | 1.2.4.1, 2.2.1.6, 4.1.1.1 | B938_03985 or B938_03990 or B938_07510 or B938_07515 or B938_13105 or B938_13110 or B938_17045 or B938_03995 or B938_04000 or B938_07520 or B938_07525 or B938_11545 | -
MNXR4383_i: ATP:oxaloacetate carboxy-lyase (transphosphorylating;phosphoenolpyruvate-forming) | CO(2) + ADP + phosphoenolpyruvate <=> ATP + oxaloacetate | intracellular | 4.1.1.49 | B938_14230 | -
MNXR3464_i: (S)-malate:NAD+ oxidoreductase | H(+) + NADH(2-) + oxaloacetate <=> NAD(+) + (S)-malate | intracellular | 1.1.1.299, 1.1.1.37, 1.1.1.38 | B938_13530 | -
MNXR2338_i: (S)-malate hydro-lyase (fumarate-forming) | H2O + fumarate(2-) <=> (S)-malate | intracellular | 4.2.1.2 | B938_15440 | -
MNXR3470_i: (S)-malate:NAD+ oxidoreductase (decarboxylating) | NAD(+) + (S)-malate <=> NADH(2-) + CO(2) + pyruvate | intracellular | 1.1.1.38, 1.1.1.39, 1.1.1.40, 4.1.1.3 | B938_11205 or B938_13595 or B938_13960 or B938_17550 | -
MNXR4372_i: Pyruvate:oxygen 2-oxidoreductase (phosphorylating) | H(+) + pyruvate + dioxygen + phosphate <=> CO(2) + hydrogen peroxide + acetyl phosphate(2-) | intracellular | 1.2.3.3 | B938_02060 | -
MNXR4502_i: acetyl-CoA:phosphate acetyltransferase | CoA + acetyl phosphate(2-) <=> acetyl-CoA(4-) + phosphate | intracellular | 2.3.1.8 | B938_17885 | -
MNXR3135_i: acetyl-CoA:3-methyl-2-oxobutanoate C-acetyltransferase (thioester-hydrolysing, carboxymethyl-forming) | H2O + acetyl-CoA(4-) + 3-methyl-2-oxobutanoate <=> H(+) + CoA + (2S)-2-isopropylmalate(2-) | intracellular | 2.3.3.13, 4.1.3.12 | B938_13095 | -
MNXR56276_i: acetyl adenylate:CoA acetyltransferase | H(+) + AMP + acetyl-CoA(4-) <=> CoA + acetyl AMP | intracellular | 6.2.1.1 | B938_13710 or B938_13865 | -
MNXR56306_i: ATP:acetate adenylyltransferase | H(+) + acetate + ATP <=> diphosphate(3-) + acetyl AMP | intracellular | 6.2.1.1 | B938_13710 or B938_13865 | -
MNXR8294_i: diphosphate:acetate phosphotransferase | acetyl phosphate(2-) + phosphate <=> diphosphate(3-) + acetate | intracellular | 2.7.2.12 | B938_13665 | -
MNXR390_i: ATP:acetate phosphotransferase | acetyl phosphate(2-) + ADP <=> acetate + ATP | intracellular | 2.7.2.1, 2.7.2.15 | B938_13665 | -
MNXR461_i: Acetyl phosphate phosphohydrolase | H2O + acetyl phosphate(2-) <=> H(+) + acetate + phosphate | intracellular | 3.6.1.7 | B938_03760 | -
MNXR9724_i: Acetate:CoA ligase (ADP-forming) | CoA + acetate + ATP <=> acetyl-CoA(4-) + ADP + phosphate | intracellular | 6.2.1.13 | B938_13710 or B938_13865 | -
MNXR358_i: Acetyl-CoA:carbon-dioxide ligase (ADP-forming) | H(+) + malonyl-CoA(5-) + ADP + phosphate <=> acetyl-CoA(4-) + ATP + bicarbonate | intracellular | 6.4.1.2 | B938_09495 or B938_09500 or B938_11730 or B938_11735 or B938_13585 or B938_13590 | -
MNXR4112_i: Pyruvate:carbon-dioxide ligase (ADP-forming) | pyruvate + ATP + bicarbonate <=> H(+) + oxaloacetate + ADP + phosphate | intracellular | 6.4.1.1 | B938_07645 | -
MNXR6946_i: (S)-Lactate:oxaloacetate oxidoreductase | pyruvate + (S)-malate <=> (S)-lactate + oxaloacetate | intracellular | 1.1.99.7 | B938_01405 | -
MNXR3215_i: (S)-Lactate:NAD+ oxidoreductase | H(+) + NADH(2-) + pyruvate <=> (S)-lactate + NAD(+) | intracellular | 1.1.1.27 | B938_01405 | -
MNXR3190_i: (S)-Lactate:ferricytochrome-c 2-oxidoreductase | 2 H(+) + pyruvate + 2 ferrocytochrome c <=> (S)-lactate + 2 ferricytochrome c | intracellular | 1.1.2.3 | B938_01405 | -
MNXR60456_i: enzyme N6-(dihydrolipoyl)lysine:NAD+ oxidoreductase | H(+) + NADH(2-) + Enzyme N6-(lipoyl)lysine <=> dihydrolipoylprotein + NAD(+) | intracellular | 1.8.1.4 | B938_04000 or B938_07525 or B938_11545 or B938_09895 or B938_09900 or B938_11530 or B938_11535 or B938_11540 or B938_03985 or B938_03990 or B938_03995 or B938_07510 or B938_07515 or B938_07520 | -
MNXR4381_i: phosphate:oxaloacetate carboxy-lyase (adding phosphate;phosphoenolpyruvate-forming) | H(+) + oxaloacetate + phosphate <=> CO(2) + H2O + phosphoenolpyruvate | intracellular | 4.1.1.31 | B938_14230 | -
MNXR56605_i: pyruvate:ferredoxin 2-oxidoreductase (CoA-acetylating) | H(+) + CO(2) + reduced ferredoxin + acetyl-CoA(4-) <=> CoA + oxidized ferredoxin + pyruvate | intracellular | 1.2.7.-, 1.2.7.1 | B938_03985 or B938_03990 or B938_03995 or B938_04000 or B938_07510 or B938_07515 or B938_07520 or B938_07525 or B938_11545 | -
MNXR4545_i: ATP:pyruvate 2-O-phosphotransferase | pyruvate + ATP <=> H(+) + ADP + phosphoenolpyruvate | intracellular | 2.7.1.40 | B938_13575 or B938_10790 or B938_04085 or B938_09005 or B938_16605 | -
MNXR4414_i: ATP:pyruvate,water phosphotransferase | H2O + pyruvate + ATP <=> 2 H(+) + AMP + phosphoenolpyruvate + phosphate | intracellular | 2.7.9.2 | B938_04085 or B938_09005 or B938_16605 or B938_13575 | -
MNXR15015_i: NTP:pyruvate O2-phosphotransferase | pyruvate + ribonucleoside triphosphate <=> ribonucleoside diphosphate + phosphoenolpyruvate | intracellular | 2.7.1.40 | B938_13575 or B938_04085 or B938_09005 or B938_16605 | -
MNXR55831_i: GTP:oxaloacetate carboxy-lyase (adding GTP;phosphoenolpyruvate-forming) | H(+) + oxaloacetate + GTP <=> CO(2) + GDP(2-) + phosphoenolpyruvate | intracellular | 4.1.1.32 | B938_14230 | -
MNXR57656_i: ITP:oxaloacetate carboxy-lyase (adding ITP; phosphoenolpyruvate-forming) | H(+) + CO(2) + phosphoenolpyruvate + IDP <=> ITP(3-) + oxaloacetate | intracellular | 4.1.1.32, 4.1.1.49 | B938_14230 | -
MNXR3932_i: oxaloacetate carboxy-lyase (pyruvate-forming) | H(+) + oxaloacetate <=> CO(2) + pyruvate | intracellular | 1.1.1.38, 1.1.1.40, 4.1.1.-, 4.1.1.3 | B938_07645 | -
MNXR4175_i: Acetyl-CoA:formate C-acetyltransferase | CoA + pyruvate <=> acetyl-CoA(4-) + formate | intracellular | 1.97.1.4, 2.3.1.54 | B938_03985 or B938_03990 or B938_03995 or B938_04000 or B938_07510 or B938_07515 or B938_07520 or B938_07525 or B938_11545 | -
MNXR3468_i: (S)-malate:NADP+ oxidoreductase | H(+) + oxaloacetate + NADPH <=> NADP(+) + (S)-malate | intracellular | 1.1.1.299, 1.1.1.82 | B938_13530 | -
MNXR3231_i: (R)-S-Lactoylglutathione methylglyoxal-lyase (isomerizing) | methylglyoxal + glutathione <=> (R)-S-lactoylglutathionate(1-) | intracellular | 4.4.1.5 | B938_18255 or B938_19435 | -
MNXR35686_i: Succinate:ubiquinone oxidoreductase | succinate(2-) + Ubiquinone <=> Ubiquinol + fumarate(2-) | intracellular | 1.3.5.1 | B938_13175 or B938_13180 or B938_13185 | -

Genes: B938_03985, B938_03990, B938_07510, B938_07515, B938_13105, B938_13110, B938_17045, B938_03995, B938_04000, B938_07520, B938_07525, B938_11545, B938_01405, B938_13575, B938_10790, B938_04085, B938_09005, B938_16605, B938_09895, B938_09900, B938_11530, B938_11535, B938_11540, B938_14230, B938_15440, B938_13530, B938_07645, B938_05080, B938_11600, B938_13095, B938_17885, B938_13665, B938_18255, B938_19435, B938_11205, B938_13595, B938_13960, B938_17550, B938_02060, B938_13710, B938_13865, B938_09495, B938_09500, B938_11730, B938_11735, B938_13585, B938_13590, B938_03760, B938_13175, B938_13180, B938_13185